Path2Models BMID000000140843: Novobiocin biosynthesis
Organism: Staphylococcus aureus (strain JH1)
2 reactions and 3 genes.
The model assigns no subsystems; reactions are grouped by the KEGG pathway of their KEGG reaction, so a group may be only a fragment of its pathway. Arrows are two-way because the pipeline did not curate directions.

- 2-oxoglutarate + L-tyrosine zwitterion <=> 3-(4-hydroxyphenyl)pyruvate + L-glutamate in the intracellular. L-tyrosine:2-oxoglutarate aminotransferase (EC 2.6.1.1, 2.6.1.5, 2.6.1.57, 2.6.1.9), encoded by SaurJH1_0764 or SaurJH1_2758. KEGG R00734.
- prephenate + NAD(+) <=> NADH(2-) + CO(2) + 3-(4-hydroxyphenyl)pyruvate in the intracellular. Prephenate:NAD+ oxidoreductase(decarboxylating) (EC 1.3.1.12, 1.3.1.43, 1.3.1.52), encoded by SaurJH1_1455. KEGG R01728.

Genes: SaurJH1_0764, SaurJH1_2758, SaurJH1_1455